Fatty acid oxidation in Escherichia coli KTE183
Subsystem of AGORA2 Escherichia coli KTE183, a genome-scale metabolic model of Escherichia coli KTE183, version 2.01. It holds 22 reactions and 24 genes.

1. acetyl-CoA C-acyltransferase (butanoyl-CoA) (r) (ACACT2r), EC 2.3.1.16
   Acetyl-CoA + Butanoyl-CoA <-> 3-Oxohexanoyl-CoA + CoA  (cytosol)
   Genes: (WP_000531977.1 or A13C_RS08535 or A13C_RS16565 or A13C_RS17130 or WP_000438714.1) or (WP_000656011.1 or A13C_RS08535 or A13C_RS14130 or WP_000786533.1 or A13C_RS16565 or A13C_RS17130)

2. acetyl-CoA C-acyltransferase (hexanoyl-CoA) (r) (ACACT3r), EC 2.3.1.16
   Acetyl-CoA + Hexanoyl-CoA (n-C6:0CoA) <-> 3-Oxooctanoyl-CoA + CoA  (cytosol)
   Genes: WP_000438714.1 or WP_000531977.1 or A13C_RS08535 or A13C_RS16565 or A13C_RS17130

3. acetyl-CoA C-acyltransferase (octanoyl-CoA) (r) (ACACT4r), EC 2.3.1.16
   Acetyl-CoA + Octanoyl-CoA (n-C8:0CoA) <-> 3-Oxodecanoyl-CoA + CoA  (cytosol)
   Genes: WP_000438714.1 or A13C_RS17130 or A13C_RS16565 or A13C_RS08535 or WP_000531977.1

4. acetyl-CoA C-acyltransferase (decanoyl-CoA) (r) (ACACT5r), EC 2.3.1.16
   Acetyl-CoA + Decanoyl-CoA (n-C10:0CoA) <-> 3-Oxododecanoyl-CoA + CoA  (cytosol)
   Genes: WP_000438714.1 or WP_000531977.1 or A13C_RS08535 or A13C_RS17130 or A13C_RS16565

5. acetyl-CoA C-acyltransferase (dodecanoyl-CoA) (r) (ACACT6r), EC 2.3.1.16
   Acetyl-CoA + Dodecanoyl-CoA (n-C12:0CoA) <-> 3-Oxotetradecanoyl-CoA + CoA  (cytosol)
   Genes: A13C_RS17130 or A13C_RS16565 or WP_000531977.1 or A13C_RS08535 or WP_000438714.1

6. acetyl-CoA C-acyltransferase (tetradecanoyl-CoA) (r) (ACACT7r), EC 2.3.1.16
   Acetyl-CoA + Tetradecanoyl-CoA (n-C14:0CoA) <-> 3-oxopalmitoyl-CoA(4-) + CoA  (cytosol)
   Genes: WP_000438714.1 or A13C_RS17130 or A13C_RS16565 or WP_000531977.1 or A13C_RS08535

7. O-Acylcarnitine acylhydrolase (ACAH)
   H2O + O-Acylcarnitine <-> R total + L-Carnitine + H+  (cytosol)
   Genes: WP_000815435.1 or A13C_RS01555

8. crotonobetainyl-CoA: carnitine CoA transferase (CRNCBCT), EC 2.8.3.21
   L-Carnitine + crotonobetainyl-CoA <-> L-Carnitinyl-CoA + crotonobetaine  (cytosol)
   Genes: A13C_RS05265

9. Butyrobetainyl-CoA conversion to crotonobetainyl-CoA (BBTCOAOX)
   gamma-butyrobetainyl-CoA + NAD+ <-> crotonobetainyl-CoA + H+ + NADH  (cytosol)

10. Acylcoa Hydrolase, Cis, Cis-11, 14-Eicosadienoyl Coenzyme A (CE4843HYDc)
   cis,cis-11,14-eicosadienoyl-CoA + H2O -> CoA + Cis,Cis-11,14-Eicosadienoic Acid + H+  (cytosol)
   Genes: A13C_RS17480 or A13C_RS03520

11. (13Z,16Z)-Docosadi-13,16-enoyl-CoA hydrolase (DCOAH)
   (13Z,16Z)-Docosadi-13,16-enoyl-CoA + H2O <-> CoA + 13,16-Docosadienoic acid + 2 H+  (cytosol)
   Genes: A13C_RS03520 or A13C_RS17480

12. fatty-acyl-ACP hydrolase (FA80ACPHi), EC 3.1.2.21
   H2O + Octanoyl-ACP (n-C8:0ACP) -> acyl carrier protein + H+ + octanoate (n-C8:0)  (cytosol)
   Genes: A13C_RS17480 or A13C_RS03520

13. Acetyl Coenzyme A Acp Transacylase (ACOATA), EC 2.3.1.38
   acyl carrier protein + Acetyl-CoA <-> Acetyl-ACP + CoA  (cytosol)
   Genes: A13C_RS22810 and A13C_RS22790

14. fatty-acyl-ACP hydrolase (FAACPH)
   Decanoyl-ACP (n-C10:0ACP) + H2O <-> acyl carrier protein + caprate + H+  (cytosol)
   Genes: A13C_RS03520 or A13C_RS17480

15. Malonyl Coenzyme A-Acp Transacylase (MCOATA), EC 2.3.1.85
   acyl carrier protein + Malonyl-CoA <-> CoA + Malonyl-[acyl-carrier protein]  (cytosol)
   Genes: WP_000191380.1 or A13C_RS22805 or A13C_RS18470

16. (3S)-3-Hydroxyacyl-CoA:NAD+ oxidoreductase (HACLCOAOR)
   (S)-3-Hydroxyacyl-CoA + NAD+ <-> 3-Oxoacyl-CoA + H+ + NADH  (cytosol)
   Genes: A13C_RS16570 or A13C_RS08530

17. (S)-3-Hydroxybutanoyl-CoA:NADP+ oxidoreductase (HBCOAOR)
   3-Hydroxybutanoyl-CoA + NADP+ <-> Acetoacetyl-CoA + 2 H+ + NADPH  (cytosol)
   Genes: WP_000982270.1

18. Palmitoyl Coenzyme A Hydrolase (HMR_0366), EC 3.1.2.2
   clupanodonyl CoA + H2O -> clupanodonic acid + CoA + H+  (cytosol)
   Genes: A13C_RS03520 or A13C_RS17480

19. Palmitoyl Coenzyme A Hydrolase (HMR_0382), EC 3.1.2.2
   11Z,14Z,17Z-Eicosatrienoyl Coenzyme A + H2O -> 11,14,17-Eicosatrienoic acid + CoA + H+  (cytosol)
   Genes: A13C_RS03520 or A13C_RS17480

20. Palmitoyl Coenzyme A Hydrolase (HMR_0414), EC 3.1.2.2
   adrenyl coenzyme A + H2O -> adrenic acid + CoA + H+  (cytosol)
   Genes: A13C_RS17480 or A13C_RS03520

21. Palmitoyl-CoA:retinol O-acyltransferase (PCOAAT)
   O2 + Palmitoyl-CoA (n-C16:0CoA) + All-trans-Retinol -> Retinyl Palmitate + CoA + H2O  (cytosol)
   Genes: A13C_RS16785 or WP_000086709.1

22. (5-Glutamyl)-Peptide:Amino-Acid 5-Glutamyltransferase Arachidonic Acid Metabolism (r0641), EC 3.4.19.14
   H2O + leukotriene C4(2-) <-> L-glutamate + Leukotriene D4  (cytosol)
   Genes: WP_000513804.1

Genes: WP_000531977.1, A13C_RS08535, A13C_RS16565, A13C_RS17130, WP_000438714.1, WP_000656011.1, A13C_RS14130, WP_000786533.1, WP_000815435.1, A13C_RS01555, A13C_RS22810, A13C_RS22790, A13C_RS17480, A13C_RS03520, A13C_RS05265, A13C_RS16570, A13C_RS08530, WP_000982270.1, WP_000191380.1, A13C_RS22805, A13C_RS18470, A13C_RS16785, WP_000086709.1, WP_000513804.1